Organism: Homo sapiens

## Associated metabolites
PA(22:2(13Z,16Z)/20:4(5E,8Z,12Z,14Z)-OH(11R)); PA(22:2(13Z,16Z)/20:4(5Z,7E,11Z,14Z)-OH(9)); PA(22:2(13Z,16Z)/20:4(5Z,8Z,10E,14Z)-OH(12S)); PA(22:2(13Z,16Z)/20:4(5Z,8Z,11Z,13E)+=O(15)); PA(22:2(13Z,16Z)/20:4(5Z,8Z,11Z,13E)-OH(15S)); PA(22:2(13Z,16Z)/20:4(5Z,8Z,11Z,14Z)); PA(22:2(13Z,16Z)/20:4(5Z,8Z,11Z,14Z)-OH(16R)); PA(22:2(13Z,16Z)/20:4(5Z,8Z,11Z,14Z)-OH(17)); PA(22:2(13Z,16Z)/20:4(5Z,8Z,11Z,14Z)-OH(18R)); PA(22:2(13Z,16Z)/20:4(5Z,8Z,11Z,14Z)-OH(19S)); PA(22:2(13Z,16Z)/20:4(5Z,8Z,11Z,14Z)-OH(20)); PA(22:2(13Z,16Z)/20:4(6E,8Z,11Z,13E)-2OH(5S,15S)); PA(22:2(13Z,16Z)/20:4(6E,8Z,11Z,14Z)+=O(5)); PA(22:2(13Z,16Z)/20:4(6E,8Z,11Z,14Z)-OH(5S)); PA(22:2(13Z,16Z)/20:4(6Z,8E,10E,14Z)-2OH(5S,12R)); PA(22:2(13Z,16Z)/20:4(7E,9E,11Z,13E)-3OH(5S,6R,15S)); PA(22:2(13Z,16Z)/20:4(8Z,11Z,14Z,17Z)); PA(22:2(13Z,16Z)/20:4(8Z,11Z,14Z,17Z)-2OH(5S,6R)); PA(22:2(13Z,16Z)/20:5(5Z,8Z,10E,14Z,17Z)-OH(12)); PA(22:2(13Z,16Z)/20:5(5Z,8Z,11Z,14Z,16E)-OH(18)); PA(22:2(13Z,16Z)/20:5(5Z,8Z,11Z,14Z,16E)-OH(18R)); PA(22:2(13Z,16Z)/20:5(5Z,8Z,11Z,14Z,17Z)); PA(22:2(13Z,16Z)/20:5(6E,8Z,11Z,14Z,17Z)-OH(5)); PA(22:2(13Z,16Z)/20:5(7Z,9Z,11E,13E,17Z)-3OH(5,6,15)); PA(22:2(13Z,16Z)/22:0); PA(22:2(13Z,16Z)/22:1(13Z)); PA(22:2(13Z,16Z)/22:2(13Z,16Z)); PA(22:2(13Z,16Z)/22:4(7Z,10Z,13Z,16Z)); PA(22:2(13Z,16Z)/22:5(4Z,7Z,10Z,13Z,16Z)); PA(22:2(13Z,16Z)/22:5(4Z,7Z,10Z,13Z,19Z)-O(16,17)); PA(22:2(13Z,16Z)/22:5(7Z,10Z,13Z,16Z,19Z)); PA(22:2(13Z,16Z)/22:6(4Z,7Z,10Z,12E,16Z,19Z)-OH(14)); PA(22:2(13Z,16Z)/22:6(4Z,7Z,10Z,13E,15E,19Z)-OH(17)); PA(22:2(13Z,16Z)/22:6(4Z,7Z,10Z,13Z,16Z,19Z)); PA(22:2(13Z,16Z)/22:6(4Z,7Z,11E,13Z,15E,19Z)-2OH(10S,17)); PA(22:2(13Z,16Z)/22:6(4Z,8Z,10Z,13Z,16Z,19Z)-OH(7)); PA(22:2(13Z,16Z)/22:6(5Z,7Z,10Z,13Z,16Z,19Z)-OH(4)); PA(22:2(13Z,16Z)/22:6(5Z,8E,10Z,13Z,15E,19Z)-2OH(7S, 17S)); PA(22:2(13Z,16Z)/24:0); PA(22:2(13Z,16Z)/24:1(15Z)); PA(22:2(13Z,16Z)/5-iso PGF2VI); PA(22:2(13Z,16Z)/6 keto-PGF1alpha); PA(22:2(13Z,16Z)/LTE4); PA(22:2(13Z,16Z)/PGD1); PA(22:2(13Z,16Z)/PGD2); PA(22:2(13Z,16Z)/PGE1); PA(22:2(13Z,16Z)/PGE2); PA(22:2(13Z,16Z)/PGF1alpha); PA(22:2(13Z,16Z)/PGF2alpha); PA(22:2(13Z,16Z)/PGJ2); PA(22:2(13Z,16Z)/TXB2); PA(22:4(7Z,10Z,13Z,16Z)/14:0); PA(22:4(7Z,10Z,13Z,16Z)/14:1(9Z)); PA(22:4(7Z,10Z,13Z,16Z)/15:0); PA(22:4(7Z,10Z,13Z,16Z)/16:0); PA(22:4(7Z,10Z,13Z,16Z)/16:1(9Z)); PA(22:4(7Z,10Z,13Z,16Z)/18:0); PA(22:4(7Z,10Z,13Z,16Z)/18:1(11Z)); PA(22:4(7Z,10Z,13Z,16Z)/18:1(12Z)-2OH(9,10)); PA(22:4(7Z,10Z,13Z,16Z)/18:1(12Z)-O(9S,10R)); PA(22:4(7Z,10Z,13Z,16Z)/18:1(9Z)); PA(22:4(7Z,10Z,13Z,16Z)/18:1(9Z)-O(12,13)); PA(22:4(7Z,10Z,13Z,16Z)/18:2(10E,12Z)+=O(9)); PA(22:4(7Z,10Z,13Z,16Z)/18:2(9Z,11E)+=O(13)); PA(22:4(7Z,10Z,13Z,16Z)/18:2(9Z,12Z)); PA(22:4(7Z,10Z,13Z,16Z)/18:3(10,12,15)-OH(9)); PA(22:4(7Z,10Z,13Z,16Z)/18:3(6Z,9Z,12Z)); PA(22:4(7Z,10Z,13Z,16Z)/18:3(9,11,15)-OH(13)); PA(22:4(7Z,10Z,13Z,16Z)/18:3(9Z,12Z,15Z)); PA(22:4(7Z,10Z,13Z,16Z)/18:4(6Z,9Z,12Z,15Z)); PA(22:4(7Z,10Z,13Z,16Z)/20:0); PA(22:4(7Z,10Z,13Z,16Z)/20:1(11Z)); PA(22:4(7Z,10Z,13Z,16Z)/20:2(11Z,14Z)); PA(22:4(7Z,10Z,13Z,16Z)/20:3(5Z,11Z,14Z)-O(8,9)); PA(22:4(7Z,10Z,13Z,16Z)/20:3(5Z,8Z,11Z)); PA(22:4(7Z,10Z,13Z,16Z)/20:3(5Z,8Z,11Z)-O(14R,15S)); PA(22:4(7Z,10Z,13Z,16Z)/20:3(5Z,8Z,14Z)-O(11S,12R)); PA(22:4(7Z,10Z,13Z,16Z)/20:3(6,8,11)-OH(5)); PA(22:4(7Z,10Z,13Z,16Z)/20:3(8Z,11Z,14Z)); PA(22:4(7Z,10Z,13Z,16Z)/20:3(8Z,11Z,14Z)-2OH(5,6)); PA(22:4(7Z,10Z,13Z,16Z)/20:3(8Z,11Z,14Z)-O(5,6)); PA(22:4(7Z,10Z,13Z,16Z)/20:4(5E,8Z,12Z,14Z)-OH(11R)); PA(22:4(7Z,10Z,13Z,16Z)/20:4(5Z,7E,11Z,14Z)-OH(9)); PA(22:4(7Z,10Z,13Z,16Z)/20:4(5Z,8Z,10E,14Z)-OH(12S)); PA(22:4(7Z,10Z,13Z,16Z)/20:4(5Z,8Z,11Z,13E)+=O(15)); PA(22:4(7Z,10Z,13Z,16Z)/20:4(5Z,8Z,11Z,13E)-OH(15S)); PA(22:4(7Z,10Z,13Z,16Z)/20:4(5Z,8Z,11Z,14Z)); PA(22:4(7Z,10Z,13Z,16Z)/20:4(5Z,8Z,11Z,14Z)-OH(16R)); PA(22:4(7Z,10Z,13Z,16Z)/20:4(5Z,8Z,11Z,14Z)-OH(17)); PA(22:4(7Z,10Z,13Z,16Z)/20:4(5Z,8Z,11Z,14Z)-OH(18R)); PA(22:4(7Z,10Z,13Z,16Z)/20:4(5Z,8Z,11Z,14Z)-OH(19S)); PA(22:4(7Z,10Z,13Z,16Z)/20:4(5Z,8Z,11Z,14Z)-OH(20)); PA(22:4(7Z,10Z,13Z,16Z)/20:4(6E,8Z,11Z,13E)-2OH(5S,15S)); PA(22:4(7Z,10Z,13Z,16Z)/20:4(6E,8Z,11Z,14Z)+=O(5)); PA(22:4(7Z,10Z,13Z,16Z)/20:4(6E,8Z,11Z,14Z)-OH(5S)); PA(22:4(7Z,10Z,13Z,16Z)/20:4(6Z,8E,10E,14Z)-2OH(5S,12R)); PA(22:4(7Z,10Z,13Z,16Z)/20:4(7E,9E,11Z,13E)-3OH(5S,6R,15S)); PA(22:4(7Z,10Z,13Z,16Z)/20:4(8Z,11Z,14Z,17Z)); PA(22:4(7Z,10Z,13Z,16Z)/20:4(8Z,11Z,14Z,17Z)-2OH(5S,6R)); PA(22:4(7Z,10Z,13Z,16Z)/20:5(5Z,8Z,10E,14Z,17Z)-OH(12)); PA(22:4(7Z,10Z,13Z,16Z)/20:5(5Z,8Z,11Z,14Z,16E)-OH(18)); PA(22:4(7Z,10Z,13Z,16Z)/20:5(5Z,8Z,11Z,14Z,16E)-OH(18R)); PA(22:4(7Z,10Z,13Z,16Z)/20:5(5Z,8Z,11Z,14Z,17Z)); PA(22:4(7Z,10Z,13Z,16Z)/20:5(6E,8Z,11Z,14Z,17Z)-OH(5)); PA(22:4(7Z,10Z,13Z,16Z)/20:5(7Z,9Z,11E,13E,17Z)-3OH(5,6,15)); PA(22:4(7Z,10Z,13Z,16Z)/22:0); PA(22:4(7Z,10Z,13Z,16Z)/22:1(13Z)); PA(22:4(7Z,10Z,13Z,16Z)/22:2(13Z,16Z)); PA(22:4(7Z,10Z,13Z,16Z)/22:4(7Z,10Z,13Z,16Z)); PA(22:4(7Z,10Z,13Z,16Z)/22:5(4Z,7Z,10Z,13Z,16Z)); PA(22:4(7Z,10Z,13Z,16Z)/22:5(4Z,7Z,10Z,13Z,19Z)-O(16,17)); PA(22:4(7Z,10Z,13Z,16Z)/22:5(7Z,10Z,13Z,16Z,19Z)); PA(22:4(7Z,10Z,13Z,16Z)/22:6(4Z,7Z,10Z,12E,16Z,19Z)-OH(14)); PA(22:4(7Z,10Z,13Z,16Z)/22:6(4Z,7Z,10Z,13E,15E,19Z)-OH(17)); PA(22:4(7Z,10Z,13Z,16Z)/22:6(4Z,7Z,10Z,13Z,16Z,19Z)); PA(22:4(7Z,10Z,13Z,16Z)/22:6(4Z,7Z,11E,13Z,15E,19Z)-2OH(10S,17)); PA(22:4(7Z,10Z,13Z,16Z)/22:6(4Z,8Z,10Z,13Z,16Z,19Z)-OH(7)); PA(22:4(7Z,10Z,13Z,16Z)/22:6(5Z,7Z,10Z,13Z,16Z,19Z)-OH(4)); PA(22:4(7Z,10Z,13Z,16Z)/22:6(5Z,8E,10Z,13Z,15E,19Z)-2OH(7S, 17S)); PA(22:4(7Z,10Z,13Z,16Z)/24:0); PA(22:4(7Z,10Z,13Z,16Z)/24:1(15Z)); PA(22:4(7Z,10Z,13Z,16Z)/5-iso PGF2VI); PA(22:4(7Z,10Z,13Z,16Z)/6 keto-PGF1alpha); PA(22:4(7Z,10Z,13Z,16Z)/LTE4); PA(22:4(7Z,10Z,13Z,16Z)/PGD1); PA(22:4(7Z,10Z,13Z,16Z)/PGD2); PA(22:4(7Z,10Z,13Z,16Z)/PGE1); PA(22:4(7Z,10Z,13Z,16Z)/PGE2); PA(22:4(7Z,10Z,13Z,16Z)/PGF1alpha); PA(22:4(7Z,10Z,13Z,16Z)/PGF2alpha); PA(22:4(7Z,10Z,13Z,16Z)/PGJ2); PA(22:4(7Z,10Z,13Z,16Z)/TXB2); PA(22:5(4Z,7Z,10Z,13Z,16Z)/14:0); PA(22:5(4Z,7Z,10Z,13Z,16Z)/14:1(9Z)); PA(22:5(4Z,7Z,10Z,13Z,16Z)/15:0); PA(22:5(4Z,7Z,10Z,13Z,16Z)/16:0); PA(22:5(4Z,7Z,10Z,13Z,16Z)/16:1(9Z)); PA(22:5(4Z,7Z,10Z,13Z,16Z)/18:0); PA(22:5(4Z,7Z,10Z,13Z,16Z)/18:1(11Z)); PA(22:5(4Z,7Z,10Z,13Z,16Z)/18:1(12Z)-2OH(9,10)); PA(22:5(4Z,7Z,10Z,13Z,16Z)/18:1(12Z)-O(9S,10R)); PA(22:5(4Z,7Z,10Z,13Z,16Z)/18:1(9Z)); PA(22:5(4Z,7Z,10Z,13Z,16Z)/18:1(9Z)-O(12,13)); PA(22:5(4Z,7Z,10Z,13Z,16Z)/18:2(10E,12Z)+=O(9)); PA(22:5(4Z,7Z,10Z,13Z,16Z)/18:2(9Z,11E)+=O(13)); PA(22:5(4Z,7Z,10Z,13Z,16Z)/18:2(9Z,12Z)); PA(22:5(4Z,7Z,10Z,13Z,16Z)/18:3(10,12,15)-OH(9)); PA(22:5(4Z,7Z,10Z,13Z,16Z)/18:3(6Z,9Z,12Z)); PA(22:5(4Z,7Z,10Z,13Z,16Z)/18:3(9,11,15)-OH(13)); PA(22:5(4Z,7Z,10Z,13Z,16Z)/18:3(9Z,12Z,15Z)); PA(22:5(4Z,7Z,10Z,13Z,16Z)/18:4(6Z,9Z,12Z,15Z)); PA(22:5(4Z,7Z,10Z,13Z,16Z)/20:0); PA(22:5(4Z,7Z,10Z,13Z,16Z)/20:1(11Z)); PA(22:5(4Z,7Z,10Z,13Z,16Z)/20:2(11Z,14Z)); PA(22:5(4Z,7Z,10Z,13Z,16Z)/20:3(5Z,11Z,14Z)-O(8,9)); PA(22:5(4Z,7Z,10Z,13Z,16Z)/20:3(5Z,8Z,11Z)); PA(22:5(4Z,7Z,10Z,13Z,16Z)/20:3(5Z,8Z,11Z)-O(14R,15S)); PA(22:5(4Z,7Z,10Z,13Z,16Z)/20:3(5Z,8Z,14Z)-O(11S,12R)); PA(22:5(4Z,7Z,10Z,13Z,16Z)/20:3(6,8,11)-OH(5)); PA(22:5(4Z,7Z,10Z,13Z,16Z)/20:3(8Z,11Z,14Z)); PA(22:5(4Z,7Z,10Z,13Z,16Z)/20:3(8Z,11Z,14Z)-2OH(5,6)); PA(22:5(4Z,7Z,10Z,13Z,16Z)/20:3(8Z,11Z,14Z)-O(5,6)); PA(22:5(4Z,7Z,10Z,13Z,16Z)/20:4(5E,8Z,12Z,14Z)-OH(11R)); PA(22:5(4Z,7Z,10Z,13Z,16Z)/20:4(5Z,7E,11Z,14Z)-OH(9)); PA(22:5(4Z,7Z,10Z,13Z,16Z)/20:4(5Z,8Z,10E,14Z)-OH(12S)); PA(22:5(4Z,7Z,10Z,13Z,16Z)/20:4(5Z,8Z,11Z,13E)+=O(15)); PA(22:5(4Z,7Z,10Z,13Z,16Z)/20:4(5Z,8Z,11Z,13E)-OH(15S)); PA(22:5(4Z,7Z,10Z,13Z,16Z)/20:4(5Z,8Z,11Z,14Z)); PA(22:5(4Z,7Z,10Z,13Z,16Z)/20:4(5Z,8Z,11Z,14Z)-OH(16R)); PA(22:5(4Z,7Z,10Z,13Z,16Z)/20:4(5Z,8Z,11Z,14Z)-OH(18R)); PA(22:5(4Z,7Z,10Z,13Z,16Z)/20:4(5Z,8Z,11Z,14Z)-OH(19S)); PA(22:5(4Z,7Z,10Z,13Z,16Z)/20:4(5Z,8Z,11Z,14Z)-OH(20)); PA(22:5(4Z,7Z,10Z,13Z,16Z)/20:4(6E,8Z,11Z,13E)-2OH(5S,15S)); PA(22:5(4Z,7Z,10Z,13Z,16Z)/20:4(6E,8Z,11Z,14Z)+=O(5)); PA(22:5(4Z,7Z,10Z,13Z,16Z)/20:4(6E,8Z,11Z,14Z)-OH(5S)); PA(22:5(4Z,7Z,10Z,13Z,16Z)/20:4(6Z,8E,10E,14Z)-2OH(5S,12R)); PA(22:5(4Z,7Z,10Z,13Z,16Z)/20:4(7E,9E,11Z,13E)-3OH(5S,6R,15S)); PA(22:5(4Z,7Z,10Z,13Z,16Z)/20:4(8Z,11Z,14Z,17Z)); PA(22:5(4Z,7Z,10Z,13Z,16Z)/20:4(8Z,11Z,14Z,17Z)-2OH(5S,6R)); PA(22:5(4Z,7Z,10Z,13Z,16Z)/20:5(5Z,8Z,10E,14Z,17Z)-OH(12)); PA(22:5(4Z,7Z,10Z,13Z,16Z)/20:5(5Z,8Z,11Z,14Z,16E)-OH(18)); PA(22:5(4Z,7Z,10Z,13Z,16Z)/20:5(5Z,8Z,11Z,14Z,16E)-OH(18R)); PA(22:5(4Z,7Z,10Z,13Z,16Z)/20:5(5Z,8Z,11Z,14Z,17Z)); PA(22:5(4Z,7Z,10Z,13Z,16Z)/20:5(6E,8Z,11Z,14Z,17Z)-OH(5)); PA(22:5(4Z,7Z,10Z,13Z,16Z)/20:5(7Z,9Z,11E,13E,17Z)-3OH(5,6,15)); PA(22:5(4Z,7Z,10Z,13Z,16Z)/22:0); PA(22:5(4Z,7Z,10Z,13Z,16Z)/22:1(13Z)); PA(22:5(4Z,7Z,10Z,13Z,16Z)/22:2(13Z,16Z)); PA(22:5(4Z,7Z,10Z,13Z,16Z)/22:4(7Z,10Z,13Z,16Z)); PA(22:5(4Z,7Z,10Z,13Z,16Z)/22:5(4Z,7Z,10Z,13Z,16Z)); PA(22:5(4Z,7Z,10Z,13Z,16Z)/22:5(4Z,7Z,10Z,13Z,19Z)-O(16,17)); PA(22:5(4Z,7Z,10Z,13Z,16Z)/22:5(7Z,10Z,13Z,16Z,19Z)); PA(22:5(4Z,7Z,10Z,13Z,16Z)/22:6(4Z,7Z,10Z,12E,16Z,19Z)-OH(14)); PA(22:5(4Z,7Z,10Z,13Z,16Z)/22:6(4Z,7Z,10Z,13E,15E,19Z)-OH(17)); PA(22:5(4Z,7Z,10Z,13Z,16Z)/22:6(4Z,7Z,10Z,13Z,16Z,19Z)); PA(22:5(4Z,7Z,10Z,13Z,16Z)/22:6(4Z,7Z,11E,13Z,15E,19Z)-2OH(10S,17)); PA(22:5(4Z,7Z,10Z,13Z,16Z)/22:6(4Z,8Z,10Z,13Z,16Z,19Z)-OH(7)); PA(22:5(4Z,7Z,10Z,13Z,16Z)/22:6(5Z,7Z,10Z,13Z,16Z,19Z)-OH(4)); PA(22:5(4Z,7Z,10Z,13Z,16Z)/22:6(5Z,8E,10Z,13Z,15E,19Z)-2OH(7S, 17S)); PA(22:5(4Z,7Z,10Z,13Z,16Z)/24:0); PA(22:5(4Z,7Z,10Z,13Z,16Z)/24:1(15Z)); PA(22:5(4Z,7Z,10Z,13Z,16Z)/5-iso PGF2VI); PA(22:5(4Z,7Z,10Z,13Z,16Z)/6 keto-PGF1alpha); PA(22:5(4Z,7Z,10Z,13Z,16Z)/LTE4); PA(22:5(4Z,7Z,10Z,13Z,16Z)/PGD1); PA(22:5(4Z,7Z,10Z,13Z,16Z)/PGD2); PA(22:5(4Z,7Z,10Z,13Z,16Z)/PGE1); PA(22:5(4Z,7Z,10Z,13Z,16Z)/PGE2); PA(22:5(4Z,7Z,10Z,13Z,16Z)/PGF1alpha); PA(22:5(4Z,7Z,10Z,13Z,16Z)/PGF2alpha); PA(22:5(4Z,7Z,10Z,13Z,16Z)/PGJ2); PA(22:5(4Z,7Z,10Z,13Z,16Z)/TXB2); PA(22:5(4Z,7Z,10Z,13Z,19Z)-O(16,17)/10:0); PA(22:5(4Z,7Z,10Z,13Z,19Z)-O(16,17)/12:0); PA(22:5(4Z,7Z,10Z,13Z,19Z)-O(16,17)/13:0); PA(22:5(4Z,7Z,10Z,13Z,19Z)-O(16,17)/14:0); PA(22:5(4Z,7Z,10Z,13Z,19Z)-O(16,17)/14:1(9Z)); PA(22:5(4Z,7Z,10Z,13Z,19Z)-O(16,17)/15:0); PA(22:5(4Z,7Z,10Z,13Z,19Z)-O(16,17)/16:0); PA(22:5(4Z,7Z,10Z,13Z,19Z)-O(16,17)/16:1(9Z)); PA(22:5(4Z,7Z,10Z,13Z,19Z)-O(16,17)/17:0); PA(22:5(4Z,7Z,10Z,13Z,19Z)-O(16,17)/18:0); PA(22:5(4Z,7Z,10Z,13Z,19Z)-O(16,17)/18:1(11Z)); PA(22:5(4Z,7Z,10Z,13Z,19Z)-O(16,17)/18:1(9Z)); PA(22:5(4Z,7Z,10Z,13Z,19Z)-O(16,17)/18:2(9Z,11Z)); PA(22:5(4Z,7Z,10Z,13Z,19Z)-O(16,17)/18:2(9Z,12Z)); PA(22:5(4Z,7Z,10Z,13Z,19Z)-O(16,17)/18:3(6Z,9Z,12Z)); PA(22:5(4Z,7Z,10Z,13Z,19Z)-O(16,17)/18:3(9Z,12Z,15Z)); PA(22:5(4Z,7Z,10Z,13Z,19Z)-O(16,17)/18:4(6Z,9Z,12Z,15Z)); PA(22:5(4Z,7Z,10Z,13Z,19Z)-O(16,17)/19:0); PA(22:5(4Z,7Z,10Z,13Z,19Z)-O(16,17)/19:2(10Z,13Z)); PA(22:5(4Z,7Z,10Z,13Z,19Z)-O(16,17)/20:0); PA(22:5(4Z,7Z,10Z,13Z,19Z)-O(16,17)/20:1(11Z)); PA(22:5(4Z,7Z,10Z,13Z,19Z)-O(16,17)/20:2(11Z,14Z)); PA(22:5(4Z,7Z,10Z,13Z,19Z)-O(16,17)/20:3(5Z,8Z,11Z)); PA(22:5(4Z,7Z,10Z,13Z,19Z)-O(16,17)/20:3(8Z,11Z,14Z)); PA(22:5(4Z,7Z,10Z,13Z,19Z)-O(16,17)/20:4(5Z,8Z,11Z,14Z)); PA(22:5(4Z,7Z,10Z,13Z,19Z)-O(16,17)/20:4(8Z,11Z,14Z,17Z)); PA(22:5(4Z,7Z,10Z,13Z,19Z)-O(16,17)/20:5(5Z,8Z,11Z,14Z,17Z)); PA(22:5(4Z,7Z,10Z,13Z,19Z)-O(16,17)/21:0); PA(22:5(4Z,7Z,10Z,13Z,19Z)-O(16,17)/22:0); PA(22:5(4Z,7Z,10Z,13Z,19Z)-O(16,17)/22:1(13Z)); PA(22:5(4Z,7Z,10Z,13Z,19Z)-O(16,17)/22:2(13Z,16Z)); PA(22:5(4Z,7Z,10Z,13Z,19Z)-O(16,17)/22:4(7Z,10Z,13Z,16Z)); PA(22:5(4Z,7Z,10Z,13Z,19Z)-O(16,17)/22:5(4Z,7Z,10Z,13Z,16Z)); PA(22:5(4Z,7Z,10Z,13Z,19Z)-O(16,17)/22:5(7Z,10Z,13Z,16Z,19Z)); PA(22:5(4Z,7Z,10Z,13Z,19Z)-O(16,17)/22:6(4Z,7Z,10Z,13Z,16Z,19Z)); PA(22:5(4Z,7Z,10Z,13Z,19Z)-O(16,17)/24:0); PA(22:5(4Z,7Z,10Z,13Z,19Z)-O(16,17)/24:1(15Z)); PA(22:5(4Z,7Z,10Z,13Z,19Z)-O(16,17)/2:0); PA(22:5(4Z,7Z,10Z,13Z,19Z)-O(16,17)/8:0); PA(22:5(4Z,7Z,10Z,13Z,19Z)-O(16,17)/a-13:0); PA(22:5(4Z,7Z,10Z,13Z,19Z)-O(16,17)/a-15:0); PA(22:5(4Z,7Z,10Z,13Z,19Z)-O(16,17)/a-17:0); PA(22:5(4Z,7Z,10Z,13Z,19Z)-O(16,17)/a-21:0); PA(22:5(4Z,7Z,10Z,13Z,19Z)-O(16,17)/a-25:0); PA(22:5(4Z,7Z,10Z,13Z,19Z)-O(16,17)/i-12:0); PA(22:5(4Z,7Z,10Z,13Z,19Z)-O(16,17)/i-13:0); PA(22:5(4Z,7Z,10Z,13Z,19Z)-O(16,17)/i-14:0); PA(22:5(4Z,7Z,10Z,13Z,19Z)-O(16,17)/i-15:0); PA(22:5(4Z,7Z,10Z,13Z,19Z)-O(16,17)/i-16:0); PA(22:5(4Z,7Z,10Z,13Z,19Z)-O(16,17)/i-17:0); PA(22:5(4Z,7Z,10Z,13Z,19Z)-O(16,17)/i-18:0); PA(22:5(4Z,7Z,10Z,13Z,19Z)-O(16,17)/i-19:0); PA(22:5(4Z,7Z,10Z,13Z,19Z)-O(16,17)/i-20:0); PA(22:5(4Z,7Z,10Z,13Z,19Z)-O(16,17)/i-21:0); PA(22:5(4Z,7Z,10Z,13Z,19Z)-O(16,17)/i-22:0); PA(22:5(4Z,7Z,10Z,13Z,19Z)-O(16,17)/i-24:0); PA(22:5(4Z,7Z,10Z,13Z,19Z)-O(16,17)/P-16:0); PA(22:5(7Z,10Z,13Z,16Z,19Z)/14:0); PA(22:5(7Z,10Z,13Z,16Z,19Z)/14:1(9Z)); PA(22:5(7Z,10Z,13Z,16Z,19Z)/15:0); PA(22:5(7Z,10Z,13Z,16Z,19Z)/16:0); PA(22:5(7Z,10Z,13Z,16Z,19Z)/16:1(9Z)); PA(22:5(7Z,10Z,13Z,16Z,19Z)/18:0); PA(22:5(7Z,10Z,13Z,16Z,19Z)/18:1(11Z)); PA(22:5(7Z,10Z,13Z,16Z,19Z)/18:1(12Z)-2OH(9,10)); PA(22:5(7Z,10Z,13Z,16Z,19Z)/18:1(12Z)-O(9S,10R)); PA(22:5(7Z,10Z,13Z,16Z,19Z)/18:1(9Z)); PA(22:5(7Z,10Z,13Z,16Z,19Z)/18:1(9Z)-O(12,13)); PA(22:5(7Z,10Z,13Z,16Z,19Z)/18:2(10E,12Z)+=O(9)); PA(22:5(7Z,10Z,13Z,16Z,19Z)/18:2(9Z,11E)+=O(13)); PA(22:5(7Z,10Z,13Z,16Z,19Z)/18:2(9Z,12Z)); PA(22:5(7Z,10Z,13Z,16Z,19Z)/18:3(10,12,15)-OH(9)); PA(22:5(7Z,10Z,13Z,16Z,19Z)/18:3(6Z,9Z,12Z)); PA(22:5(7Z,10Z,13Z,16Z,19Z)/18:3(9,11,15)-OH(13)); PA(22:5(7Z,10Z,13Z,16Z,19Z)/18:3(9Z,12Z,15Z)); PA(22:5(7Z,10Z,13Z,16Z,19Z)/18:4(6Z,9Z,12Z,15Z)); PA(22:5(7Z,10Z,13Z,16Z,19Z)/20:0); PA(22:5(7Z,10Z,13Z,16Z,19Z)/20:1(11Z)); PA(22:5(7Z,10Z,13Z,16Z,19Z)/20:2(11Z,14Z)); PA(22:5(7Z,10Z,13Z,16Z,19Z)/20:3(5Z,11Z,14Z)-O(8,9)); PA(22:5(7Z,10Z,13Z,16Z,19Z)/20:3(5Z,8Z,11Z)); PA(22:5(7Z,10Z,13Z,16Z,19Z)/20:3(5Z,8Z,11Z)-O(14R,15S)); PA(22:5(7Z,10Z,13Z,16Z,19Z)/20:3(5Z,8Z,14Z)-O(11S,12R)); PA(22:5(7Z,10Z,13Z,16Z,19Z)/20:3(6,8,11)-OH(5)); PA(22:5(7Z,10Z,13Z,16Z,19Z)/20:3(8Z,11Z,14Z)); PA(22:5(7Z,10Z,13Z,16Z,19Z)/20:3(8Z,11Z,14Z)-2OH(5,6)); PA(22:5(7Z,10Z,13Z,16Z,19Z)/20:3(8Z,11Z,14Z)-O(5,6)); PA(22:5(7Z,10Z,13Z,16Z,19Z)/20:4(5E,8Z,12Z,14Z)-OH(11R)); PA(22:5(7Z,10Z,13Z,16Z,19Z)/20:4(5Z,7E,11Z,14Z)-OH(9)); PA(22:5(7Z,10Z,13Z,16Z,19Z)/20:4(5Z,8Z,10E,14Z)-OH(12S)); PA(22:5(7Z,10Z,13Z,16Z,19Z)/20:4(5Z,8Z,11Z,13E)+=O(15)); PA(22:5(7Z,10Z,13Z,16Z,19Z)/20:4(5Z,8Z,11Z,13E)-OH(15S)); PA(22:5(7Z,10Z,13Z,16Z,19Z)/20:4(5Z,8Z,11Z,14Z)); PA(22:5(7Z,10Z,13Z,16Z,19Z)/20:4(5Z,8Z,11Z,14Z)-OH(16R)); PA(22:5(7Z,10Z,13Z,16Z,19Z)/20:4(5Z,8Z,11Z,14Z)-OH(17)); PA(22:5(7Z,10Z,13Z,16Z,19Z)/20:4(5Z,8Z,11Z,14Z)-OH(18R)); PA(22:5(7Z,10Z,13Z,16Z,19Z)/20:4(5Z,8Z,11Z,14Z)-OH(19S)); PA(22:5(7Z,10Z,13Z,16Z,19Z)/20:4(5Z,8Z,11Z,14Z)-OH(20)); PA(22:5(7Z,10Z,13Z,16Z,19Z)/20:4(6E,8Z,11Z,13E)-2OH(5S,15S)); PA(22:5(7Z,10Z,13Z,16Z,19Z)/20:4(6E,8Z,11Z,14Z)+=O(5)); PA(22:5(7Z,10Z,13Z,16Z,19Z)/20:4(6E,8Z,11Z,14Z)-OH(5S)); PA(22:5(7Z,10Z,13Z,16Z,19Z)/20:4(6Z,8E,10E,14Z)-2OH(5S,12R)); PA(22:5(7Z,10Z,13Z,16Z,19Z)/20:4(7E,9E,11Z,13E)-3OH(5S,6R,15S)); PA(22:5(7Z,10Z,13Z,16Z,19Z)/20:4(8Z,11Z,14Z,17Z)); PA(22:5(7Z,10Z,13Z,16Z,19Z)/20:4(8Z,11Z,14Z,17Z)-2OH(5S,6R)); PA(22:5(7Z,10Z,13Z,16Z,19Z)/20:5(5Z,8Z,10E,14Z,17Z)-OH(12)); PA(22:5(7Z,10Z,13Z,16Z,19Z)/20:5(5Z,8Z,11Z,14Z,16E)-OH(18)); PA(22:5(7Z,10Z,13Z,16Z,19Z)/20:5(5Z,8Z,11Z,14Z,16E)-OH(18R)); PA(22:5(7Z,10Z,13Z,16Z,19Z)/20:5(5Z,8Z,11Z,14Z,17Z)); PA(22:5(7Z,10Z,13Z,16Z,19Z)/20:5(6E,8Z,11Z,14Z,17Z)-OH(5)); PA(22:5(7Z,10Z,13Z,16Z,19Z)/20:5(7Z,9Z,11E,13E,17Z)-3OH(5,6,15)); PA(22:5(7Z,10Z,13Z,16Z,19Z)/22:0); PA(22:5(7Z,10Z,13Z,16Z,19Z)/22:1(13Z)); PA(22:5(7Z,10Z,13Z,16Z,19Z)/22:2(13Z,16Z)); PA(22:5(7Z,10Z,13Z,16Z,19Z)/22:4(7Z,10Z,13Z,16Z)); PA(22:5(7Z,10Z,13Z,16Z,19Z)/22:5(4Z,7Z,10Z,13Z,16Z)); PA(22:5(7Z,10Z,13Z,16Z,19Z)/22:5(4Z,7Z,10Z,13Z,19Z)-O(16,17)); PA(22:5(7Z,10Z,13Z,16Z,19Z)/22:5(7Z,10Z,13Z,16Z,19Z)); PA(22:5(7Z,10Z,13Z,16Z,19Z)/22:6(4Z,7Z,10Z,12E,16Z,19Z)-OH(14)); PA(22:5(7Z,10Z,13Z,16Z,19Z)/22:6(4Z,7Z,10Z,13E,15E,19Z)-OH(17)); PA(22:5(7Z,10Z,13Z,16Z,19Z)/22:6(4Z,7Z,10Z,13Z,16Z,19Z)); PA(22:5(7Z,10Z,13Z,16Z,19Z)/22:6(4Z,7Z,11E,13Z,15E,19Z)-2OH(10S,17)); PA(22:5(7Z,10Z,13Z,16Z,19Z)/22:6(4Z,8Z,10Z,13Z,16Z,19Z)-OH(7)); PA(22:5(7Z,10Z,13Z,16Z,19Z)/22:6(5Z,7Z,10Z,13Z,16Z,19Z)-OH(4)); PA(22:5(7Z,10Z,13Z,16Z,19Z)/22:6(5Z,8E,10Z,13Z,15E,19Z)-2OH(7S, 17S)); PA(22:5(7Z,10Z,13Z,16Z,19Z)/24:0); PA(22:5(7Z,10Z,13Z,16Z,19Z)/24:1(15Z)); PA(22:5(7Z,10Z,13Z,16Z,19Z)/5-iso PGF2VI); PA(22:5(7Z,10Z,13Z,16Z,19Z)/6 keto-PGF1alpha); PA(22:5(7Z,10Z,13Z,16Z,19Z)/LTE4); PA(22:5(7Z,10Z,13Z,16Z,19Z)/PGD1); PA(22:5(7Z,10Z,13Z,16Z,19Z)/PGD2); PA(22:5(7Z,10Z,13Z,16Z,19Z)/PGE1); PA(22:5(7Z,10Z,13Z,16Z,19Z)/PGE2); PA(22:5(7Z,10Z,13Z,16Z,19Z)/PGF1alpha); PA(22:5(7Z,10Z,13Z,16Z,19Z)/PGF2alpha); PA(22:5(7Z,10Z,13Z,16Z,19Z)/PGJ2); PA(22:5(7Z,10Z,13Z,16Z,19Z)/TXB2); PA(22:6(4Z,7Z,10Z,12E,16Z,19Z)-OH(14)/10:0); PA(22:6(4Z,7Z,10Z,12E,16Z,19Z)-OH(14)/12:0); PA(22:6(4Z,7Z,10Z,12E,16Z,19Z)-OH(14)/13:0); PA(22:6(4Z,7Z,10Z,12E,16Z,19Z)-OH(14)/14:0); PA(22:6(4Z,7Z,10Z,12E,16Z,19Z)-OH(14)/14:1(9Z)); PA(22:6(4Z,7Z,10Z,12E,16Z,19Z)-OH(14)/15:0); PA(22:6(4Z,7Z,10Z,12E,16Z,19Z)-OH(14)/16:0); PA(22:6(4Z,7Z,10Z,12E,16Z,19Z)-OH(14)/16:1(9Z)); PA(22:6(4Z,7Z,10Z,12E,16Z,19Z)-OH(14)/17:0); PA(22:6(4Z,7Z,10Z,12E,16Z,19Z)-OH(14)/18:0); PA(22:6(4Z,7Z,10Z,12E,16Z,19Z)-OH(14)/18:1(11Z)); PA(22:6(4Z,7Z,10Z,12E,16Z,19Z)-OH(14)/18:1(9Z)); PA(22:6(4Z,7Z,10Z,12E,16Z,19Z)-OH(14)/18:2(9Z,11Z)); PA(22:6(4Z,7Z,10Z,12E,16Z,19Z)-OH(14)/18:2(9Z,12Z)); PA(22:6(4Z,7Z,10Z,12E,16Z,19Z)-OH(14)/18:3(6Z,9Z,12Z)); PA(22:6(4Z,7Z,10Z,12E,16Z,19Z)-OH(14)/18:3(9Z,12Z,15Z)); PA(22:6(4Z,7Z,10Z,12E,16Z,19Z)-OH(14)/18:4(6Z,9Z,12Z,15Z)); PA(22:6(4Z,7Z,10Z,12E,16Z,19Z)-OH(14)/19:0); PA(22:6(4Z,7Z,10Z,12E,16Z,19Z)-OH(14)/19:2(10Z,13Z)); PA(22:6(4Z,7Z,10Z,12E,16Z,19Z)-OH(14)/20:0); PA(22:6(4Z,7Z,10Z,12E,16Z,19Z)-OH(14)/20:1(11Z)); PA(22:6(4Z,7Z,10Z,12E,16Z,19Z)-OH(14)/20:3(5Z,8Z,11Z)); PA(22:6(4Z,7Z,10Z,12E,16Z,19Z)-OH(14)/20:3(8Z,11Z,14Z)); PA(22:6(4Z,7Z,10Z,12E,16Z,19Z)-OH(14)/20:4(5Z,8Z,11Z,14Z)); PA(22:6(4Z,7Z,10Z,12E,16Z,19Z)-OH(14)/20:4(8Z,11Z,14Z,17Z)); PA(22:6(4Z,7Z,10Z,12E,16Z,19Z)-OH(14)/20:5(5Z,8Z,11Z,14Z,17Z)); PA(22:6(4Z,7Z,10Z,12E,16Z,19Z)-OH(14)/21:0); PA(22:6(4Z,7Z,10Z,12E,16Z,19Z)-OH(14)/22:0); PA(22:6(4Z,7Z,10Z,12E,16Z,19Z)-OH(14)/22:1(13Z)); PA(22:6(4Z,7Z,10Z,12E,16Z,19Z)-OH(14)/22:2(13Z,16Z)); PA(22:6(4Z,7Z,10Z,12E,16Z,19Z)-OH(14)/22:4(7Z,10Z,13Z,16Z)); PA(22:6(4Z,7Z,10Z,12E,16Z,19Z)-OH(14)/22:5(4Z,7Z,10Z,13Z,16Z)); PA(22:6(4Z,7Z,10Z,12E,16Z,19Z)-OH(14)/22:5(7Z,10Z,13Z,16Z,19Z)); PA(22:6(4Z,7Z,10Z,12E,16Z,19Z)-OH(14)/22:6(4Z,7Z,10Z,13Z,16Z,19Z)); PA(22:6(4Z,7Z,10Z,12E,16Z,19Z)-OH(14)/24:0); PA(22:6(4Z,7Z,10Z,12E,16Z,19Z)-OH(14)/24:1(15Z)); PA(22:6(4Z,7Z,10Z,12E,16Z,19Z)-OH(14)/2:0); PA(22:6(4Z,7Z,10Z,12E,16Z,19Z)-OH(14)/8:0); PA(22:6(4Z,7Z,10Z,12E,16Z,19Z)-OH(14)/a-13:0); PA(22:6(4Z,7Z,10Z,12E,16Z,19Z)-OH(14)/a-15:0); PA(22:6(4Z,7Z,10Z,12E,16Z,19Z)-OH(14)/a-17:0); PA(22:6(4Z,7Z,10Z,12E,16Z,19Z)-OH(14)/a-21:0); PA(22:6(4Z,7Z,10Z,12E,16Z,19Z)-OH(14)/a-25:0); PA(22:6(4Z,7Z,10Z,12E,16Z,19Z)-OH(14)/i-12:0); PA(22:6(4Z,7Z,10Z,12E,16Z,19Z)-OH(14)/i-13:0); PA(22:6(4Z,7Z,10Z,12E,16Z,19Z)-OH(14)/i-14:0); PA(22:6(4Z,7Z,10Z,12E,16Z,19Z)-OH(14)/i-15:0); PA(22:6(4Z,7Z,10Z,12E,16Z,19Z)-OH(14)/i-16:0); PA(22:6(4Z,7Z,10Z,12E,16Z,19Z)-OH(14)/i-17:0); PA(22:6(4Z,7Z,10Z,12E,16Z,19Z)-OH(14)/i-18:0); PA(22:6(4Z,7Z,10Z,12E,16Z,19Z)-OH(14)/i-19:0); PA(22:6(4Z,7Z,10Z,12E,16Z,19Z)-OH(14)/i-20:0); PA(22:6(4Z,7Z,10Z,12E,16Z,19Z)-OH(14)/i-21:0); PA(22:6(4Z,7Z,10Z,12E,16Z,19Z)-OH(14)/i-22:0); PA(22:6(4Z,7Z,10Z,12E,16Z,19Z)-OH(14)/i-24:0); PA(22:6(4Z,7Z,10Z,12E,16Z,19Z)-OH(14)/P-16:0); PA(22:6(4Z,7Z,10Z,13E,15E,19Z)-OH(17)/10:0); PA(22:6(4Z,7Z,10Z,13E,15E,19Z)-OH(17)/12:0); PA(22:6(4Z,7Z,10Z,13E,15E,19Z)-OH(17)/13:0); PA(22:6(4Z,7Z,10Z,13E,15E,19Z)-OH(17)/14:0); PA(22:6(4Z,7Z,10Z,13E,15E,19Z)-OH(17)/14:1(9Z)); PA(22:6(4Z,7Z,10Z,13E,15E,19Z)-OH(17)/15:0); PA(22:6(4Z,7Z,10Z,13E,15E,19Z)-OH(17)/16:0); PA(22:6(4Z,7Z,10Z,13E,15E,19Z)-OH(17)/16:1(9Z)); PA(22:6(4Z,7Z,10Z,13E,15E,19Z)-OH(17)/17:0); PA(22:6(4Z,7Z,10Z,13E,15E,19Z)-OH(17)/18:0); PA(22:6(4Z,7Z,10Z,13E,15E,19Z)-OH(17)/18:1(11Z)); PA(22:6(4Z,7Z,10Z,13E,15E,19Z)-OH(17)/18:1(9Z)); PA(22:6(4Z,7Z,10Z,13E,15E,19Z)-OH(17)/18:2(9Z,11Z)); PA(22:6(4Z,7Z,10Z,13E,15E,19Z)-OH(17)/18:2(9Z,12Z)); PA(22:6(4Z,7Z,10Z,13E,15E,19Z)-OH(17)/18:3(6Z,9Z,12Z)); PA(22:6(4Z,7Z,10Z,13E,15E,19Z)-OH(17)/18:3(9Z,12Z,15Z)); PA(22:6(4Z,7Z,10Z,13E,15E,19Z)-OH(17)/18:4(6Z,9Z,12Z,15Z)); PA(22:6(4Z,7Z,10Z,13E,15E,19Z)-OH(17)/19:0); PA(22:6(4Z,7Z,10Z,13E,15E,19Z)-OH(17)/19:2(10Z,13Z)); PA(22:6(4Z,7Z,10Z,13E,15E,19Z)-OH(17)/20:0); PA(22:6(4Z,7Z,10Z,13E,15E,19Z)-OH(17)/20:1(11Z)); PA(22:6(4Z,7Z,10Z,13E,15E,19Z)-OH(17)/20:2(11Z,14Z)); PA(22:6(4Z,7Z,10Z,13E,15E,19Z)-OH(17)/20:3(5Z,8Z,11Z)); PA(22:6(4Z,7Z,10Z,13E,15E,19Z)-OH(17)/20:3(8Z,11Z,14Z)); PA(22:6(4Z,7Z,10Z,13E,15E,19Z)-OH(17)/20:4(5Z,8Z,11Z,14Z)); PA(22:6(4Z,7Z,10Z,13E,15E,19Z)-OH(17)/20:4(8Z,11Z,14Z,17Z)); PA(22:6(4Z,7Z,10Z,13E,15E,19Z)-OH(17)/20:5(5Z,8Z,11Z,14Z,17Z)); PA(22:6(4Z,7Z,10Z,13E,15E,19Z)-OH(17)/21:0); PA(22:6(4Z,7Z,10Z,13E,15E,19Z)-OH(17)/22:0); PA(22:6(4Z,7Z,10Z,13E,15E,19Z)-OH(17)/22:1(13Z)); PA(22:6(4Z,7Z,10Z,13E,15E,19Z)-OH(17)/22:2(13Z,16Z)); PA(22:6(4Z,7Z,10Z,13E,15E,19Z)-OH(17)/22:4(7Z,10Z,13Z,16Z)); PA(22:6(4Z,7Z,10Z,13E,15E,19Z)-OH(17)/22:5(4Z,7Z,10Z,13Z,16Z)); PA(22:6(4Z,7Z,10Z,13E,15E,19Z)-OH(17)/22:5(7Z,10Z,13Z,16Z,19Z)); PA(22:6(4Z,7Z,10Z,13E,15E,19Z)-OH(17)/22:6(4Z,7Z,10Z,13Z,16Z,19Z)); PA(22:6(4Z,7Z,10Z,13E,15E,19Z)-OH(17)/24:0); PA(22:6(4Z,7Z,10Z,13E,15E,19Z)-OH(17)/24:1(15Z)); PA(22:6(4Z,7Z,10Z,13E,15E,19Z)-OH(17)/2:0); PA(22:6(4Z,7Z,10Z,13E,15E,19Z)-OH(17)/8:0); PA(22:6(4Z,7Z,10Z,13E,15E,19Z)-OH(17)/a-13:0); PA(22:6(4Z,7Z,10Z,13E,15E,19Z)-OH(17)/a-15:0); PA(22:6(4Z,7Z,10Z,13E,15E,19Z)-OH(17)/a-17:0); PA(22:6(4Z,7Z,10Z,13E,15E,19Z)-OH(17)/a-21:0); PA(22:6(4Z,7Z,10Z,13E,15E,19Z)-OH(17)/a-25:0); PA(22:6(4Z,7Z,10Z,13E,15E,19Z)-OH(17)/i-12:0); PA(22:6(4Z,7Z,10Z,13E,15E,19Z)-OH(17)/i-13:0); PA(22:6(4Z,7Z,10Z,13E,15E,19Z)-OH(17)/i-14:0); PA(22:6(4Z,7Z,10Z,13E,15E,19Z)-OH(17)/i-15:0); PA(22:6(4Z,7Z,10Z,13E,15E,19Z)-OH(17)/i-16:0); PA(22:6(4Z,7Z,10Z,13E,15E,19Z)-OH(17)/i-17:0); PA(22:6(4Z,7Z,10Z,13E,15E,19Z)-OH(17)/i-18:0); PA(22:6(4Z,7Z,10Z,13E,15E,19Z)-OH(17)/i-19:0); PA(22:6(4Z,7Z,10Z,13E,15E,19Z)-OH(17)/i-20:0); PA(22:6(4Z,7Z,10Z,13E,15E,19Z)-OH(17)/i-21:0); PA(22:6(4Z,7Z,10Z,13E,15E,19Z)-OH(17)/i-22:0); PA(22:6(4Z,7Z,10Z,13E,15E,19Z)-OH(17)/i-24:0); PA(22:6(4Z,7Z,10Z,13E,15E,19Z)-OH(17)/P-16:0); PA(22:6(4Z,7Z,10Z,13Z,16Z,19Z)/14:0); PA(22:6(4Z,7Z,10Z,13Z,16Z,19Z)/14:1(9Z)); PA(22:6(4Z,7Z,10Z,13Z,16Z,19Z)/15:0); PA(22:6(4Z,7Z,10Z,13Z,16Z,19Z)/16:0); PA(22:6(4Z,7Z,10Z,13Z,16Z,19Z)/16:1(9Z)); PA(22:6(4Z,7Z,10Z,13Z,16Z,19Z)/18:0); PA(22:6(4Z,7Z,10Z,13Z,16Z,19Z)/18:1(11Z)); PA(22:6(4Z,7Z,10Z,13Z,16Z,19Z)/18:1(12Z)-2OH(9,10)); PA(22:6(4Z,7Z,10Z,13Z,16Z,19Z)/18:1(12Z)-O(9S,10R)); PA(22:6(4Z,7Z,10Z,13Z,16Z,19Z)/18:1(9Z)); PA(22:6(4Z,7Z,10Z,13Z,16Z,19Z)/18:1(9Z)-O(12,13)); PA(22:6(4Z,7Z,10Z,13Z,16Z,19Z)/18:2(10E,12Z)+=O(9)); PA(22:6(4Z,7Z,10Z,13Z,16Z,19Z)/18:2(9Z,11E)+=O(13)); PA(22:6(4Z,7Z,10Z,13Z,16Z,19Z)/18:2(9Z,12Z)); PA(22:6(4Z,7Z,10Z,13Z,16Z,19Z)/18:3(10,12,15)-OH(9)); PA(22:6(4Z,7Z,10Z,13Z,16Z,19Z)/18:3(6Z,9Z,12Z)); PA(22:6(4Z,7Z,10Z,13Z,16Z,19Z)/18:3(9,11,15)-OH(13))

Protein: Probable phospholipid-transporting ATPase IB (gene ATP8A2, UniProt Q9NTI2, HMDBP01247, locus 13q12); also called ATPase class I type 8A member 2, ML-1 (part 19 of 22)